L-serine biosynthesis I in an organism or community that the file does not name
Subsystem of L_lactis_NZ9000 (DriesClose/Validation-PaRMMoSaHN), a genome-scale metabolic model of an organism or community that the file does not name. It holds 5 reactions and 3 genes.

1. O-phospho-L-serine phosphohydrolase (rxn00420_c0), EC 3.1.3.3
   H2O + phosphoserine → Phosphate + L-Serine  (cytosol)
   Genes: KDHFCO_03015

2. 3-Phospho-D-glycerate:NAD+ 2-oxidoreductase (rxn01101_c0), EC 1.1.1.95
   3-Phosphoglycerate + NAD ⇌ H+ + NADH + 3-Phosphonooxypyruvate  (cytosol)
   Genes: KDHFCO_03010

3. 3-Phosphoserine:2-oxoglutarate aminotransferase (rxn02914_c0), EC 2.6.1.52
   2-Oxoglutarate + phosphoserine ⇌ L-Glutamate + 3-Phosphonooxypyruvate  (cytosol)
   Genes: KDHFCO_03005

4. O-Phospho-4-hydroxy-L-threonine:2-oxoglutarate aminotransferase (rxn03445_c0), EC 2.6.1.52
   2-Oxoglutarate + 4-(Phosphonooxy)-threonine ⇌ L-Glutamate + 2-Oxo-3-hydroxy-4-phosphobutanoate  (cytosol)
   Genes: KDHFCO_03005

5. D-O-Phosphoserine phosphohydrolase (rxn02046_c0), EC 3.1.3.3
   H2O + D-O-Phosphoserine → Phosphate + D-Serine  (cytosol)
   Genes: KDHFCO_03015

Genes: KDHFCO_03015, KDHFCO_03010, KDHFCO_03005